Cardiolipin Biosynthesis CL(12:0/15:1(9Z)/18:1(9Z)/23:1(11Z)) (SMP0006325, PW007123)

Organism: Saccharomyces cerevisiae
Category: Metabolite Pathway / Metabolic

Description:
The biosynthesis of cardiolipin (CL) begins in the endoplasmic reticulum. Glycerone phosphate interacts with an NADPH resulting in the release of NADP and glycerol 3-phosphate. Glycerol 3-phosphate reacts with glycerol-3-phosphate O-acyltransferase resulting in the release of 1-acyl-sn-glycerol 3-phosphate (lysophosphatidic acid or LysoPA). The resulting compound reacts with an acyl-CoA via lysophosphatidate acyltransferase, resulting in the release of a phosphatidic acid (PA or 1,2-diacyl-sn-glycerol 3-phosphate). Phosphatidic acid is transported to the mitochondrial outer membrane. Once in, it gets transported into the mitochondrial inner membrane. The phosphatidic acid reacts with cytidine triphosphate through a phosphatidate cytidyltransferase resulting in the release of a CDP-diacylglycerol (CDP-DG). The resulting compound reacts with a glycerol 3-phosphate through a CDP-diacylglycerol-glycerol-3-phosphate 3-phosphatidyltransferase resulting in the release of cytidine monophosphate and phosphatidylglycerophosphate (PGP). PGP reacts with phosphatidylglycerophosphatase GEP4 resulting in the release of phosphatidylglycerol (PG). PG reacts with a CDP-DG through a cardiolipin synthase resulting in the release of CL and cytidine monophosphate. Cardiolipin remodelling begins with the removal of an acyl chain to form 1-monolysocardiolipin (1-MLCL) via the lipase Cld1p. This is followed by the enzyme Taz1p transferring an acyl chain from a phospholipid (e.g. phosphatidylcholine) to reform cardiolipin.

Proteins:
Glycerol-3-phosphate O-acyltransferase 2 (GPT2, P36148); Glycerol-3-phosphate O-acyltransferase 1 (SCT1, P32784); acyl-CoA:lyso-phospholipid acyltransferase (ALE1, Q08548); Probable 1-acyl-sn-glycerol-3-phosphate acyltransferase (SLC1, P33333); Lipase 4 (TGL4, P36165); Lysophosphatidic acid:oleoyl-CoA acyltransferase 1 (LOA1, Q06508); Lipase 5 (TGL5, Q12043); CDP-diacylglycerol--glycerol-3-phosphate 3-phosphatidyltransferase (PGS1, P25578); Phosphatidate cytidylyltransferase, mitochondrial (TAM41, P53230); Phosphatidylglycerophosphatase GEP4, mitochondrial (GEP4, P38812); Protein UPS1, mitochondrial (UPS1, Q05776); Mitochondrial distribution and morphology protein 34 (MDM34, P53083); Phosphatidate cytidylyltransferase (CDS1, P38221); Mitochondrial distribution and morphology protein 35 (MDM35, O60200); Maintenance of mitochondrial morphology protein 1 (MMM1, P41800); Mitochondrial distribution and morphology protein 10 (MDM10, P18409); Mitochondrial distribution and morphology protein 12 (MDM12, Q92328); Cardiolipin synthase (CMP-forming) (CRD1, Q07560); lipase Cldp1 (CENPK1137D_3078, N1P9W4); transacylase Taz1p (CENPK1137D_1833, N1NWI7)

Metabolites:
(2E)-Hexadecenoyl-CoA; 1-MLCL(0:0/12:0/15:1(9Z)/18:1(9Z)); 1-palmitoylglycerol 3-phosphate; 2-MLCL(12:0/15:1(9Z)/18:1(9Z)/0:0); CDP-DG(12:0/15:1(9Z)); CDP-DG(18:1(9Z)/23:1(11Z)); CL(12:0/15:1(9Z)/18:1(9Z)/23:1(11Z)); Coenzyme A; Cytidine monophosphate; Cytidine triphosphate; Glycerol 3-phosphate; Glycerone phosphate; Hydrogen Ion; NADP; NADPH; PA(12:0/15:1(9Z)); PG(16:0/16:0); PGP(16:0/16:0); Palmityl-CoA; Phosphate; Pyrophosphate; Water

Reactions:
1. Hydrogen Ion + Glycerone phosphate + NADPH => NADP + Glycerol 3-phosphate
2. (2E)-Hexadecenoyl-CoA + Glycerol 3-phosphate => Coenzyme A + 1-palmitoylglycerol 3-phosphate; catalyst: Glycerol-3-phosphate O-acyltransferase (GPT2, SCT1)
3. Palmityl-CoA + 1-palmitoylglycerol 3-phosphate => Coenzyme A + PA(12:0/15:1(9Z)); catalyst: oleoyl-CoA: lysophosphatidate acyltransferase (LOA1, ALE1, TGL4, SLC1, TGL5)
4. Transport: PA(12:0/15:1(9Z)) [Mitochondrial Outer Membrane] => PA(12:0/15:1(9Z)) [Inner Membrane]; transporter: Ups1/Mdm35p heterodimer (UPS1, MDM35)
5. Transport: PA(12:0/15:1(9Z)) [Endoplasmic Reticulum] => PA(12:0/15:1(9Z)) [Mitochondrial Outer Membrane]; transporter: ERMES COMPLEX (MMM1, MDM12, MDM10, MDM34)
6. Cytidine triphosphate + Hydrogen Ion + PA(12:0/15:1(9Z)) => CDP-DG(12:0/15:1(9Z)) + Pyrophosphate; catalyst: Phosphatidate cytidylyltransferase (CDS1, TAM41); EC 2.7.7.41
7. CDP-DG(12:0/15:1(9Z)) + Glycerol 3-phosphate => Cytidine monophosphate + PGP(16:0/16:0) + Hydrogen Ion; catalyst: CDP-diacylglycerol--glycerol-3-phosphate 3-phosphatidyltransferase (PGS1); EC 2.7.8.5
8. Water + PGP(16:0/16:0) => PG(16:0/16:0) + Phosphate; catalyst: Phosphatidylglycerophosphatase GEP4, mitochondrial (GEP4); EC 3.1.3.27
9. PG(16:0/16:0) + CDP-DG(18:1(9Z)/23:1(11Z)) => Cytidine monophosphate + Hydrogen Ion + CL(12:0/15:1(9Z)/18:1(9Z)/23:1(11Z)); catalyst: Cardiolipin synthase (CMP-forming) (CRD1); EC 2.7.8.41
10. CL(12:0/15:1(9Z)/18:1(9Z)/23:1(11Z)) => CL(12:0/15:1(9Z)/18:1(9Z)/23:1(11Z)) (the change is not specified)
11. CL(12:0/15:1(9Z)/18:1(9Z)/23:1(11Z)) => 1-MLCL(0:0/12:0/15:1(9Z)/18:1(9Z)); catalyst: lipase Cldp1 (CENPK1137D_3078)
12. 1-MLCL(0:0/12:0/15:1(9Z)/18:1(9Z)) => 2-MLCL(12:0/15:1(9Z)/18:1(9Z)/0:0)
13. 2-MLCL(12:0/15:1(9Z)/18:1(9Z)/0:0) => 2-MLCL(12:0/15:1(9Z)/18:1(9Z)/0:0) (the change is not specified)
14. 2-MLCL(12:0/15:1(9Z)/18:1(9Z)/0:0) => CL(12:0/15:1(9Z)/18:1(9Z)/23:1(11Z)); catalyst: transacylase Taz1p (CENPK1137D_1833)

References:
PMID 8196651, PMID 7961476, PMID 15210723, PMID 7476212, PMID 8789261, PMID 9169874, PMID 11544256, PMID 8196765, PMID 24374639, PMID 7608137, PMID 1332308, PMID 8972579, PMID 8203164